One subsystem of Sphingomonas_sp__MAG_02__testmultiplegenomes_RAST_fbamodel_SEED_model (TheMEMOLab/SalmonMicrobialGenomeAtlas_SMGA), a genome-scale metabolic model of Sphingomonas sp.: 21 reactions and 23 genes.
The model file names no subsystems; reactions are grouped by the subsystem or pathway that their identifiers have in BiGG, VMH, KEGG or MetaCyc, so a group may be only a fragment of its pathway.

- FAD + L-Proline <-> FADH2 + 1-Pyrroline-5-carboxylate in the cytosol_0. Proline dehydrogenase (EC 1.5.99.8), encoded by Sphingomonas_sp._MAG_02__testmultiplegenomes.RAST.CDS.2264.
- NADP + L-Proline <-> NADPH + 2 H+ + 1-Pyrroline-5-carboxylate in the cytosol_0. L-Proline:NADP+ 5-oxidoreductase (EC 1.5.1.2), encoded by Sphingomonas_sp._MAG_02__testmultiplegenomes.RAST.CDS.1544.
- NAD + L-Proline <-> NADH + 2 H+ + 1-Pyrroline-5-carboxylate in the cytosol_0. L-Proline:NAD+ 5-oxidoreductase (EC 1.5.1.2), encoded by Sphingomonas_sp._MAG_02__testmultiplegenomes.RAST.CDS.1544.
- H2O + NAD + N-Succinyl-L-glutamate 5-semialdehyde -> NADH + 2 H+ + N-Succinyl-L-glutamate in the cytosol_0. N-succinyl-L-glutamate 5-semialdehyde:NAD+ oxidoreductase (EC 1.2.1.-, 1.2.1.71), encoded by Sphingomonas_sp._MAG_02__testmultiplegenomes.RAST.CDS.3578.
- H2O + N-Acetylornithine <-> Acetate + Ornithine in the cytosol_0. N2-Acetyl-L-ornithine amidohydrolase (EC 3.5.1.14, 3.5.1.16), encoded by Sphingomonas_sp._MAG_02__testmultiplegenomes.RAST.CDS.1237.
- H2O + N-Acetyl-L-citrulline <-> Acetate + Citrulline in the cytosol_0. N-acetyl-L-citrulline amidohydrolase (EC 3.5.1.16), encoded by Sphingomonas_sp._MAG_02__testmultiplegenomes.RAST.CDS.1237.
- L-Glutamate + N-Acetylornithine <-> Ornithine + N-Acetyl-L-glutamate in the cytosol_0. N2-Acetyl-L-ornithine:L-glutamate N-acetyltransferase (EC 2.3.1.35), encoded by Sphingomonas_sp._MAG_02__testmultiplegenomes.RAST.CDS.1409.
- Ornithine + H+ -> CO2 + Putrescine in the cytosol_0. L ornithine carboxy lyase putrescine forming (EC 4.1.1.17), encoded by Sphingomonas_sp._MAG_02__testmultiplegenomes.RAST.CDS.245.
- ATP + N-Acetyl-L-glutamate <-> ADP + n-acetylglutamyl-phosphate in the cytosol_0. ATP:N-acetyl-L-glutamate 5-phosphotransferase (EC 2.7.2.8), encoded by Sphingomonas_sp._MAG_02__testmultiplegenomes.RAST.CDS.3603 or Sphingomonas_sp._MAG_02__testmultiplegenomes.RAST.CDS.753.
- NADPH + H+ + n-acetylglutamyl-phosphate -> NADP + Phosphate + 2-Acetamido-5-oxopentanoate in the cytosol_0. N acetyl L glutamate 5 semialdehyde NADP plus 5 oxidoreductase phosphrylating (EC 1.2.1.38), encoded by Sphingomonas_sp._MAG_02__testmultiplegenomes.RAST.CDS.1335.
- O2 + 2-Oxoglutarate + L-Proline -> CO2 + Succinate + trans-4-Hydroxy-L-proline in the cytosol_0. L-Proline,2-oxoglutarate:oxygen oxidoreductase (4-hydroxylating) (EC 1.14.11.2, 1.14.11.57), encoded by Sphingomonas_sp._MAG_02__testmultiplegenomes.RAST.CDS.1163 or Sphingomonas_sp._MAG_02__testmultiplegenomes.RAST.CDS.472.
- trans-4-Hydroxy-L-proline <-> cis-4-Hydroxy-D-proline in the cytosol_0. trans-4-Hydroxy-L-proline 2-epimerase (EC 5.1.1.8), encoded by Sphingomonas_sp._MAG_02__testmultiplegenomes.RAST.CDS.42.
- 2 H2O + 2 H+ + N2-Succinyl-L-arginine -> CO2 + 2 NH3 + N2-Succinyl-L-ornithine in the cytosol_0. N2-succinyl-L-arginine iminohydrolase (decarboxylating) (EC 2.6.1.69, 3.5.3.23), encoded by Sphingomonas_sp._MAG_02__testmultiplegenomes.RAST.CDS.1821.
- H2O + 3 H+ + Allophanate -> 2 CO2 + 2 NH3 in the cytosol_0. Urea-1-carboxylate amidohydrolase (EC 3.5.1.54), encoded by Sphingomonas_sp._MAG_02__testmultiplegenomes.RAST.CDS.954 or Sphingomonas_sp._MAG_02__testmultiplegenomes.RAST.CDS.1618.
- H2O + Agmatine -> NH3 + N-Carbamoylputrescine in the cytosol_0. Agmatine iminohydrolase (EC 3.5.3.12), encoded by Sphingomonas_sp._MAG_02__testmultiplegenomes.RAST.CDS.837.
- H2O + 2 H+ + N-Carbamoylputrescine -> CO2 + NH3 + Putrescine in the cytosol_0. N-Carbamoylputrescine amidohydrolase (EC 3.5.1.53), encoded by Sphingomonas_sp._MAG_02__testmultiplegenomes.RAST.CDS.836.
- ATP + L-Glutamate -> ADP + L-Glutamyl 5-phosphate in the cytosol_0. ATP:L-glutamate 5-phosphotransferase (EC 2.7.2.11), encoded by Sphingomonas_sp._MAG_02__testmultiplegenomes.RAST.CDS.1966.
- NADPH + H+ + L-Glutamyl 5-phosphate -> NADP + Phosphate + L-Glutamate5-semialdehyde in the cytosol_0. L glutamate 5 semialdehyde NADP plus 5 oxidoreductase phosphorylating (EC 1.2.1.41), encoded by Sphingomonas_sp._MAG_02__testmultiplegenomes.RAST.CDS.1459.
- L-Glutamate5-semialdehyde -> H2O + H+ + 1-Pyrroline-5-carboxylate in the cytosol_0. L-glutamate 5-semialdehyde dehydratase (spontaneous), encoded by unknown gene.
- H2O + NAD + L-Glutamate5-semialdehyde -> NADH + L-Glutamate + 2 H+ in the cytosol_0. L-Glutamate 5-semialdehyde:NAD+ oxidoreductase (EC 1.2.1.88, 1.5.1.12), encoded by Sphingomonas_sp._MAG_02__testmultiplegenomes.RAST.CDS.2264.
- Acetyl-CoA + L-Glutamate -> CoA + H+ + N-Acetyl-L-glutamate in the cytosol_0. Acetyl-CoA:L-glutamate N-acetyltransferase (EC 2.3.1.1), encoded by Sphingomonas_sp._MAG_02__testmultiplegenomes.RAST.CDS.1409 or (Sphingomonas_sp._MAG_02__testmultiplegenomes.RAST.CDS.3186 or Sphingomonas_sp._MAG_02__testmultiplegenomes.RAST.CDS.1835 or Sphingomonas_sp._MAG_02__testmultiplegenomes.RAST.CDS.3473 or Sphingomonas_sp._MAG_02__testmultiplegenomes.RAST.CDS.2512).

Genes: Sphingomonas_sp._MAG_02__testmultiplegenomes.RAST.CDS.42, Sphingomonas_sp._MAG_02__testmultiplegenomes.RAST.CDS.1966, Sphingomonas_sp._MAG_02__testmultiplegenomes.RAST.CDS.1409, Sphingomonas_sp._MAG_02__testmultiplegenomes.RAST.CDS.3186, Sphingomonas_sp._MAG_02__testmultiplegenomes.RAST.CDS.1835, Sphingomonas_sp._MAG_02__testmultiplegenomes.RAST.CDS.3473, Sphingomonas_sp._MAG_02__testmultiplegenomes.RAST.CDS.2512, Sphingomonas_sp._MAG_02__testmultiplegenomes.RAST.CDS.245, Sphingomonas_sp._MAG_02__testmultiplegenomes.RAST.CDS.2264, Sphingomonas_sp._MAG_02__testmultiplegenomes.RAST.CDS.3603, Sphingomonas_sp._MAG_02__testmultiplegenomes.RAST.CDS.753, Sphingomonas_sp._MAG_02__testmultiplegenomes.RAST.CDS.1544, Sphingomonas_sp._MAG_02__testmultiplegenomes.RAST.CDS.3578, Sphingomonas_sp._MAG_02__testmultiplegenomes.RAST.CDS.1237, Sphingomonas_sp._MAG_02__testmultiplegenomes.RAST.CDS.836, Sphingomonas_sp._MAG_02__testmultiplegenomes.RAST.CDS.1163, Sphingomonas_sp._MAG_02__testmultiplegenomes.RAST.CDS.472, Sphingomonas_sp._MAG_02__testmultiplegenomes.RAST.CDS.1821, Sphingomonas_sp._MAG_02__testmultiplegenomes.RAST.CDS.1459, Sphingomonas_sp._MAG_02__testmultiplegenomes.RAST.CDS.1335, Sphingomonas_sp._MAG_02__testmultiplegenomes.RAST.CDS.954, Sphingomonas_sp._MAG_02__testmultiplegenomes.RAST.CDS.1618, Sphingomonas_sp._MAG_02__testmultiplegenomes.RAST.CDS.837

Subsystem: Arginine and proline metabolism